model_updatedBiggDatabase (BioSystemsUM/bit-analysis): genome-scale metabolic model of an organism or community that the file does not name
File model_Mtuberculosis_all_restrictive.xml in the GitHub repository BioSystemsUM/bit-analysis.

The model has 1702 reactions, 1985 metabolites and 1131 genes. Metabolites by compartment: cytosol 1532, mitochondria 154, extracellular space 91, periplasm 85, chloroplast 49, endoplasmic reticulum 39, lysosome 13, peroxisome/glyoxysome 8, nucleus 4, thylakoid 3, wildtype staph aureus 3, thylakoid membrane 2, cytochrome complex 2.
The model file names no subsystems; reactions are grouped by the subsystem or pathway that their identifiers have in BiGG, VMH, KEGG or MetaCyc, so a group may be only a fragment of its pathway.

Subsystems (reactions, genes):
- Reactions with no subsystem: 1500, 1004
- Transport: 200, 146
- Porphyrin and chlorophyll metabolism: 2, 2